One subsystem of halo_metacyc_kegg (Halo-GEM), a genome-scale metabolic model of an organism that the file does not name: 6 reactions and 9 genes.

reaction | equation | compartment | EC | gene rule | PMID
citrate dehydratase;aconitase;aconitate hydratase;citrate hydro-lyase;citrate hydro-lyase (cis-aconitate-forming);Cytoplasmic aconitate hydratase | citrate <-> cis-aconitate + H2O | system | - | TD01GL001250 or TD01GL003213 | -
D-threo-isocitrate hydro-lyase (cis-aconitate-forming);aconitate hydratase;aconitase | cis-aconitate + H2O <-> D-threo-isocitrate | system | - | TD01GL003213 | -
fumarase;fumarase B;fumarate hydratase;fumarase C;fumarase A | (S)-malate <-> fumarate + H2O | system | 4.2.1.2 | TD01GL001658 or TD01GL001890 | -
fumarate reductase | fumarate + MQH2 <-> Menaquinones + succinate | system | 1.3.5.4 | TD01GL002096 or TD01GL002097 | -
succinyl-CoA synthetase;succinyl-CoA ligase;succinate-CoA ligase;succinyl-CoA synthetase (ADP-forming);Succinyl-CoA ligase | ATP + CoA + succinate <-> ADP + phosphate + succinyl-CoA | system | 6.2.1.5 | TD01GL001061 or TD01GL001062 | -
malate dehydrogenase;malate dehydrogenase (NAD-linked);malate dehydrogenase (NAD) | (S)-malate + NAD+ <-> NADH + oxaloacetate + H+ | system | 1.1.1.37 | TD01GL002551 | -

Genes: TD01GL001250, TD01GL003213, TD01GL001658, TD01GL001890, TD01GL002096, TD01GL002097, TD01GL002551, TD01GL001061, TD01GL001062

Subsystem: reductive TCA cycle II